A KEGG organism pathway
Organism: Antiquaquibacter oligotrophicus (Prokaryotes > Bacteria > Actinomycetota > Antiquaquibacter) (part 4 of 6)
Projected from a reference pathway through KEGG orthologs, so not all of it need apply to this organism.

## Further reactions
3-Oxo-OPC8-CoA <=> OPC6-CoA. OPC6-CoA + Acetyl-CoA <=> CoA + 3-Oxo-OPC8-CoA (R07891, EC 2.3.1.16). Catalysed by acetyl-CoA acyltransferase: LH407_14110.
OPC6-CoA <=> trans-2-Enoyl-OPC6-CoA. OPC6-CoA + FAD <=> trans-2-Enoyl-OPC6-CoA + FADH2 (R07892, EC 1.3.3.6). Catalysed by acyl-CoA oxidase: LH407_06220.
3-Oxo-OPC6-CoA <=> OPC4-CoA. OPC4-CoA + Acetyl-CoA <=> CoA + 3-Oxo-OPC6-CoA (R07895, EC 2.3.1.16). Catalysed by acetyl-CoA acyltransferase: LH407_14110.
OPC4-CoA <=> trans-2-Enoyl-OPC4-CoA. OPC4-CoA + FAD <=> trans-2-Enoyl-OPC4-CoA + FADH2 (R07896, EC 1.3.3.6). Catalysed by acyl-CoA oxidase: LH407_06220.
3-Oxo-OPC4-CoA <=> (+)-7-Isojasmonic acid CoA. (+)-7-Isojasmonic acid CoA + Acetyl-CoA <=> CoA + 3-Oxo-OPC4-CoA (R07899, EC 2.3.1.16). Catalysed by acetyl-CoA acyltransferase: LH407_14110.
Phosphoenolpyruvate <=> Oxaloacetate. Orthophosphate + Oxaloacetate <=> H2O + Phosphoenolpyruvate + CO2 (R00345, EC 4.1.1.31). Catalysed by phosphoenolpyruvate carboxylase: LH407_01155.
2-Oxoglutarate <=> L-Glutamate. L-Glutamate + NADP+ + H2O <=> 2-Oxoglutarate + Ammonia + NADPH + H+ (R00248, EC 1.4.1.13). Catalysed by glutamate synthase (NADPH) large chain: gltB (LH407_00310); glutamate synthase (NADPH) small chain: LH407_00315.
D-Erythrose 4-phosphate + Glycerone phosphate <=> Sedoheptulose 1,7-bisphosphate. Sedoheptulose 1,7-bisphosphate <=> Glycerone phosphate + D-Erythrose 4-phosphate (R01829, EC 4.1.2.13). Catalysed by fructose-bisphosphate aldolase, class II: fbaA.
Dolichyl phosphate D-mannose + [Protein]-L-serine <=> (Man)1 (Ser/Thr)1. Dolichyl phosphate D-mannose + [Protein]-L-serine <=> Dolichyl phosphate + G13027 (R07620, EC 2.4.1.109). Catalysed by dolichyl-phosphate-mannose-protein mannosyltransferase: LH407_03855.
5-Aminopentanoate <=> 5-Oxopentanoate. 5-Aminopentanoate + 2-Oxoglutarate <=> 5-Oxopentanoate + L-Glutamate (R02274, EC 2.6.1.48). Catalysed by 4-aminobutyrate aminotransferase / (S)-3-amino-2-methylpropionate transaminase / 5-aminovalerate transaminase: gabT.
5-Oxopentanoate <=> Glutarate. 5-Oxopentanoate + NAD+ + H2O <=> Glutarate + NADH + H+ (R02401, EC 1.2.1.20). Catalysed by succinate-semialdehyde dehydrogenase / glutarate-semialdehyde dehydrogenase: LH407_03050, LH407_08450, LH407_10205.
Glutaryl-CoA <=> Crotonoyl-CoA. Glutaryl-CoA + Electron-transferring flavoprotein <=> Crotonoyl-CoA + Reduced electron-transferring flavoprotein + CO2 (R02488, EC 1.3.8.6). Catalysed by glutaryl-CoA dehydrogenase: LH407_10725.
L-2-Aminoadipate <=> 2-Oxoadipate. L-2-Aminoadipate + 2-Oxoglutarate <=> 2-Oxoadipate + L-Glutamate (R01939, EC 2.6.1.39). Catalysed by 2-aminoadipate transaminase: LH407_07270.
D-Glycerate <=> 2-Phospho-D-glycerate. D-Glycerate + ATP <=> 2-Phospho-D-glycerate + ADP (R08572, EC 2.7.1.165). Catalysed by glycerate 2-kinase: LH407_08460.
2-Phosphoglycolate <=> Glycolate. 2-Phosphoglycolate + H2O <=> Glycolate + Orthophosphate (R01334, EC 3.1.3.18). Catalysed by phosphoglycolate phosphatase: LH407_07645.
Glycolate + Oxygen <=> Glyoxylate + Hydrogen peroxide (R00475, EC 1.1.3.15). Catalysed by glycolate dehydrogenase FAD-linked subunit: LH407_01880.
Glyoxylate + L-Glutamate <=> 2-Oxoglutarate + Glycine. Glycine + 2-Oxoglutarate <=> Glyoxylate + L-Glutamate (R00372, EC 2.6.1.-). Catalysed by 2-aminoadipate transaminase: LH407_07270.
Glyoxylate <=> Glycine. L-Alanine + Glyoxylate <=> Pyruvate + Glycine (R00369, EC 2.6.1.-). Catalysed by 2-aminoadipate transaminase: LH407_07270.
Malonyl-[acp] methyl ester <=> 3-Ketoglutaryl-[acp] methyl ester. Malonyl-[acp] methyl ester + Malonyl-[acyl-carrier protein] <=> 3-Ketoglutaryl-[acp] methyl ester + CO2 + Acyl-carrier protein (R10115, EC 2.3.1.179). Catalysed by 3-oxoacyl-[acyl-carrier-protein] synthase II: LH407_13750.
3-Ketoglutaryl-[acp] methyl ester <=> 3-Hydroxyglutaryl-[acp] methyl ester. 3-Ketoglutaryl-[acp] methyl ester + NADPH + H+ <=> 3-Hydroxyglutaryl-[acp] methyl ester + NADP+ (R10116, EC 1.1.1.100). Catalysed by 3-oxoacyl-[acyl-carrier protein] reductase: LH407_00535.
Glutaryl-[acp] methyl ester <=> 3-Ketopimeloyl-[acp] methyl ester. Glutaryl-[acp] methyl ester + Malonyl-[acyl-carrier protein] <=> 3-Ketopimeloyl-[acp] methyl ester + CO2 + Acyl-carrier protein (R10119, EC 2.3.1.179). Catalysed by 3-oxoacyl-[acyl-carrier-protein] synthase II: LH407_13750.
3-Ketopimeloyl-[acp] methyl ester <=> 3-Hydroxypimeloyl-[acp] methyl ester. 3-Ketopimeloyl-[acp] methyl ester + NADPH + H+ <=> 3-Hydroxypimeloyl-[acp] methyl ester + NADP+ (R10120, EC 1.1.1.100). Catalysed by 3-oxoacyl-[acyl-carrier protein] reductase: LH407_00535.
Thiamin monophosphate <=> Thiamin diphosphate. ATP + Thiamin monophosphate <=> ADP + Thiamin diphosphate (R00617, EC 2.7.4.16). Catalysed by thiamine-monophosphate kinase: thiL (LH407_11795).
2-Methoxy-6-all-trans-polyprenyl-1,4-benzoquinol <=> 5-Methoxy-2-methyl-3-(all-trans-polyprenyl)benzene-1,4-diol. S-Adenosyl-L-methionine + 2-Methoxy-6-all-trans-polyprenyl-1,4-benzoquinol <=> S-Adenosyl-L-homocysteine + 5-Methoxy-2-methyl-3-(all-trans-polyprenyl)benzene-1,4-diol (R09737, EC 2.1.1.201). Catalysed by demethylmenaquinone methyltransferase / 2-methoxy-6-polyprenyl-1,4-benzoquinol methylase: LH407_09130.
UDP-glucose <=> UDP-glucuronate. UDP-glucose + H2O + 2 NAD+ <=> UDP-glucuronate + 2 NADH + 2 H+ (R00286, EC 1.1.1.22). Catalysed by UDPglucose 6-dehydrogenase: LH407_10510.
D-Xylulose <=> D-Xylulose 5-phosphate. ATP + D-Xylulose <=> ADP + D-Xylulose 5-phosphate (R01639, EC 2.7.1.17). Catalysed by xylulokinase: xylB (LH407_09625).
trans-Cinnamate <=> cis-3-(3-Carboxyethenyl)-3,5-cyclohexadiene-1,2-diol. trans-Cinnamate + Oxygen + NADH + H+ <=> cis-3-(3-Carboxyethenyl)-3,5-cyclohexadiene-1,2-diol + NAD+ (R06783, EC 1.14.12.19). Catalysed by 3-phenylpropionate/trans-cinnamate dioxygenase ferredoxin component: LH407_00500.
5-Carboxy-2-pentenoyl-CoA <=> (3S)-3-Hydroxyadipyl-CoA. 5-Carboxy-2-pentenoyl-CoA + H2O <=> (3S)-3-Hydroxyadipyl-CoA (R06942, EC 4.2.1.17). Catalysed by enoyl-CoA hydratase: LH407_11695.
3-Oxoadipyl-CoA <=> Succinyl-CoA. Succinyl-CoA + Acetyl-CoA <=> CoA + 3-Oxoadipyl-CoA (R00829, EC 2.3.1.16). Catalysed by acetyl-CoA acyltransferase: LH407_14110.
Coproporphyrin III <=> Fe-coproporphyrin III. Fe-coproporphyrin III + 2 H+ <=> Coproporphyrin III + Fe2+ (R11329, EC 4.99.1.9). Catalysed by protoporphyrin/coproporphyrin ferrochelatase: LH407_07880.
3-Hydroxy-L-kynurenine <=> 3-Hydroxyanthranilate. 3-Hydroxy-L-kynurenine + H2O <=> 3-Hydroxyanthranilate + L-Alanine (R02668, EC 3.7.1.3). Catalysed by kynureninase: LH407_08035.
L-Leucine <=> 4-Methyl-2-oxopentanoate. L-Leucine + 2-Oxoglutarate <=> 4-Methyl-2-oxopentanoate + L-Glutamate (R01090, EC 2.6.1.42). Catalysed by branched-chain amino acid aminotransferase: LH407_11565.
4-Methyl-2-oxopentanoate + Thiamin diphosphate <=> 3-Methyl-1-hydroxybutyl-ThPP + CO2 (R07601, EC 1.2.4.4). Catalysed by 2-oxoisovalerate dehydrogenase E1 component subunit alpha: LH407_07145; 2-oxoisovalerate dehydrogenase E1 component subunit beta: LH407_07140.
3-Methyl-1-hydroxybutyl-ThPP + Enzyme N6-(lipoyl)lysine <=> [Dihydrolipoyllysine-residue (2-methylpropanoyl)transferase] S-(3-methylbutanoyl)dihydrolipoyllysine + Thiamin diphosphate (R07602, EC 1.2.4.4). Catalysed by 2-oxoisovalerate dehydrogenase E1 component subunit alpha: LH407_07145; 2-oxoisovalerate dehydrogenase E1 component subunit beta: LH407_07140.
[Dihydrolipoyllysine-residue (2-methylpropanoyl)transferase] S-(3-methylbutanoyl)dihydrolipoyllysine <=> 3-Methylbutanoyl-CoA + Enzyme N6-(dihydrolipoyl)lysine. 3-Methylbutanoyl-CoA + Enzyme N6-(dihydrolipoyl)lysine <=> CoA + [Dihydrolipoyllysine-residue (2-methylpropanoyl)transferase] S-(3-methylbutanoyl)dihydrolipoyllysine (R04097, EC 2.3.1.168). Catalysed by 2-oxoisovalerate dehydrogenase E2 component (dihydrolipoyl transacylase): LH407_07135.
L-Galactose <=> L-Galactono-1,4-lactone. L-Galactose + NAD+ <=> L-Galactono-1,4-lactone + NADH + H+ (R07675, EC 1.1.1.122). Catalysed by D-threo-aldose 1-dehydrogenase: LH407_04220, LH407_07415.
Oxaloacetate <=> L-Aspartate. L-Aspartate + 2-Oxoglutarate <=> Oxaloacetate + L-Glutamate (R00355, EC 2.6.1.1). Catalysed by aspartate aminotransferase: LH407_09340, LH407_13435.
(6Z,9Z,12Z,15Z,18Z,21Z)-Tetracosahexaenoyl-CoA => (2E,6Z,9Z,12Z,15Z,18Z,21Z)-Tetracosaheptaenoyl-CoA. (6Z,9Z,12Z,15Z,18Z,21Z)-Tetracosahexaenoyl-CoA + Oxygen <=> (2E,6Z,9Z,12Z,15Z,18Z,21Z)-Tetracosaheptaenoyl-CoA + Hydrogen peroxide (R07934, EC 1.3.3.6). Catalysed by acyl-CoA oxidase: LH407_06220.
(6Z,9Z,12Z,15Z,18Z)-Tetracosapentaenoyl-CoA => (2E,6Z,9Z,12Z,15Z,18Z)-Tetracosahexaenoyl-CoA. (6Z,9Z,12Z,15Z,18Z)-Tetracosapentaenoyl-CoA + Oxygen <=> (2E,6Z,9Z,12Z,15Z,18Z)-Tetracosahexaenoyl-CoA + Hydrogen peroxide (R07950, EC 1.3.3.6). Catalysed by acyl-CoA oxidase: LH407_06220.
N-Acetyl-L-citrulline <=> L-Citrulline. N-Acetyl-L-citrulline + H2O <=> Acetate + L-Citrulline (R09107, EC 3.5.1.16). Catalysed by acetylornithine deacetylase: LH407_13870.
Anthraniloyl-CoA <=> 2-Methylquinolin-4-ol. Anthraniloyl-CoA + 2 Malonyl-CoA <=> 2-Methylquinolin-4-ol + 3 CO2 + 3 CoA (R12049, EC 2.3.1.-). Catalysed by acyl carrier protein: LH407_13755.
Indoleglycerol phosphate <=> Indole. Indoleglycerol phosphate <=> Indole + D-Glyceraldehyde 3-phosphate (R02340, EC 4.2.1.20). Catalysed by tryptophan synthase alpha chain: trpA; tryptophan synthase beta chain: trpB.
Acetate <=> Acetyl-CoA. ATP + Acetate + CoA <=> AMP + Diphosphate + Acetyl-CoA (R00235, EC 6.2.1.1). Catalysed by acetyl-CoA synthetase: acs (LH407_06705), acs (LH407_09980).
5,10-Methylenetetrahydrofolate <=> 5-Methyltetrahydrofolate. 5-Methyltetrahydrofolate + NAD+ <=> 5,10-Methylenetetrahydrofolate + NADH + H+ (R07168, EC 1.5.1.54). Catalysed by methylenetetrahydrofolate reductase (NADH): LH407_01625.
2-Oxo-3-hydroxy-4-phosphobutanoate <=> O-Phospho-4-hydroxy-L-threonine. O-Phospho-4-hydroxy-L-threonine + 2-Oxoglutarate <=> 2-Oxo-3-hydroxy-4-phosphobutanoate + L-Glutamate (R05085, EC 2.6.1.52). Catalysed by phosphoserine aminotransferase: serC.
Pyridoxine phosphate <=> Pyridoxal phosphate. Pyridoxine phosphate + Oxygen <=> Hydrogen peroxide + Pyridoxal phosphate (R00278, EC 1.4.3.5). Catalysed by pyridoxamine 5'-phosphate oxidase: pdxH (LH407_04175), LH407_11390.
Thiamin monophosphate <=> Thiamine. Thiamin monophosphate + H2O <=> Thiamine + Orthophosphate (R02135, EC 3.1.3.100). Catalysed by ribosome biogenesis GTPase / thiamine phosphate phosphatase: rsgA (LH407_02650).
2-trans,6-trans-Farnesal <=> Farnesoic acid. 2-trans,6-trans-Farnesal + NAD+ + H2O <=> Farnesoic acid + NADH + H+ (R08146, EC 1.2.1.3). Catalysed by aldehyde dehydrogenase (NAD+): LH407_02035.
L-Threonine <=> 2-Oxobutanoate. L-Threonine <=> 2-Oxobutanoate + Ammonia (R00996, EC 4.3.1.19). Catalysed by threonine dehydratase: ilvA (LH407_03450).
Very-long-chain acyl-CoA <=> Very-long-chain alpha-carboxyacyl-CoA. ATP + Very-long-chain acyl-CoA + HCO3- <=> ADP + Orthophosphate + Very-long-chain alpha-carboxyacyl-CoA (R13256, EC 6.4.1.-). Catalysed by acetyl-CoA/propionyl-CoA/long-chain acyl-CoA carboxylase, biotin carboxylase, biotin carboxyl carrier protein: LH407_10460; propionyl-CoA/long-chain acyl-CoA carboxylase carboxyl transferase subunit: LH407_10495.
L-Arginine <=> L-Ornithine + Urea. L-Arginine + H2O <=> L-Ornithine + Urea (R00551, EC 3.5.3.1). Catalysed by arginase: LH407_02450.
Propanoyl-CoA <=> Propenoyl-CoA. Propanoyl-CoA + Oxygen <=> Propenoyl-CoA + Hydrogen peroxide (R12356, EC 1.3.3.6). Catalysed by acyl-CoA oxidase: LH407_06220.
3-Oxopropanoate <=> Acetyl-CoA. 3-Oxopropanoate + CoA + NAD+ <=> Acetyl-CoA + CO2 + NADH + H+ (R00705, EC 1.2.1.18, 1.2.1.27). Catalysed by malonate-semialdehyde dehydrogenase (acetylating) / methylmalonate-semialdehyde dehydrogenase: LH407_03330.
3-Oxopropanoate <=> Acetyl-CoA. 3-Oxopropanoate + CoA + NADP+ <=> Acetyl-CoA + CO2 + NADPH + H+ (R00706, EC 1.2.1.18). Catalysed by malonate-semialdehyde dehydrogenase (acetylating) / methylmalonate-semialdehyde dehydrogenase: LH407_03330.
Ascorbate <=> L-Ascorbate 6-phosphate. Protein N(pi)-phospho-L-histidine + Ascorbate <=> Protein histidine + L-Ascorbate 6-phosphate (R07671, EC 2.7.1.194). Catalysed by ascorbate PTS system EIIA or EIIAB component: LH407_10425; ascorbate PTS system EIIB component: LH407_10430.
L-Ribulose 5-phosphate <=> D-Xylulose 5-phosphate (R05850, EC 5.1.3.4). Catalysed by L-ribulose-5-phosphate 4-epimerase: LH407_09580, LH407_09600.
L-Serine <=> Pyruvate. L-Serine <=> Pyruvate + Ammonia (R00220, EC 4.3.1.17, 4.3.1.19). Catalysed by L-serine dehydratase: LH407_04660; threonine dehydratase: ilvA.
3-Aminopropanal <=> beta-Alanine. 3-Aminopropanal + NAD+ + H2O <=> beta-Alanine + NADH + H+ (R00904, EC 1.2.1.3). Catalysed by aldehyde dehydrogenase (NAD+): LH407_02035.
L-Glutamate + L-Cysteine <=> gamma-L-Glutamyl-L-cysteine. ATP + L-Glutamate + L-Cysteine <=> ADP + Orthophosphate + gamma-L-Glutamyl-L-cysteine (R00894, EC 6.3.2.2). Catalysed by glutamate---cysteine ligase / carboxylate-amine ligase: LH407_04205.
Decaprenol phosphate + UDP-N-acetyl-D-glucosamine <=> GlcNAc-pyrophosphoryldecaprenol. UDP-N-acetyl-D-glucosamine + Decaprenol phosphate <=> UMP + GlcNAc-pyrophosphoryldecaprenol (R12075, EC 2.7.8.35). Catalysed by UDP-GlcNAc:undecaprenyl-phosphate/decaprenyl-phosphate GlcNAc-1-phosphate transferase: LH407_02350.
1D-myo-Inositol 3-phosphate <=> myo-Inositol. 1D-myo-Inositol 3-phosphate + H2O <=> myo-Inositol + Orthophosphate (R01187, EC 3.1.3.25). Catalysed by myo-inositol-1(or 4)-monophosphatase: LH407_09205.
Agmatine <=> Putrescine. Agmatine + H2O <=> Putrescine + Urea (R01157, EC 3.5.3.11). Catalysed by agmatinase: speB (LH407_05730).
N4-Acetylaminobutanal <=> 4-Acetamidobutanoate. N4-Acetylaminobutanal + NAD+ + H2O <=> 4-Acetamidobutanoate + NADH + H+ (R05050, EC 1.2.1.3). Catalysed by aldehyde dehydrogenase (NAD+): LH407_02035.
1-Acyl-sn-glycerol 3-phosphate <=> Phosphatidate. Phosphatidate + CoA <=> 1-Acyl-sn-glycerol 3-phosphate + Acyl-CoA (R02241, EC 2.3.1.51). Catalysed by 1-acyl-sn-glycerol-3-phosphate acyltransferase: LH407_01055, LH407_13290.
2,5-Dioxopentanoate <=> 2-Oxoglutarate. 2,5-Dioxopentanoate + NADP+ + H2O <=> 2-Oxoglutarate + NADPH + H+ (R00264, EC 1.2.1.3). Catalysed by aldehyde dehydrogenase (NAD+): LH407_02035.
Phosphatidate <=> CDP-diacylglycerol. CTP + Phosphatidate <=> Diphosphate + CDP-diacylglycerol (R01799, EC 2.7.7.41). Catalysed by phosphatidate cytidylyltransferase: LH407_12205.
L-Arogenate <=> L-Phenylalanine. L-Arogenate <=> L-Phenylalanine + H2O + CO2 (R00691, EC 4.2.1.51). Catalysed by prephenate dehydratase: pheA.
Betaine aldehyde <=> Betaine. Betaine aldehyde + NAD+ + H2O <=> Betaine + NADH + 2 H+ (R02565, EC 1.2.1.8). Catalysed by betaine-aldehyde dehydrogenase: LH407_02260.
Betaine aldehyde <=> Betaine. Betaine aldehyde + NADP+ + H2O <=> Betaine + NADPH + 2 H+ (R02566, EC 1.2.1.8). Catalysed by betaine-aldehyde dehydrogenase: LH407_02260.
UDP-N-acetyl-alpha-D-glucosamine <=> UDP-N-acetyl-D-mannosamine (R00420, EC 5.1.3.14). Catalysed by UDP-N-acetylglucosamine 2-epimerase (non-hydrolysing): wecB (LH407_07720).
Hexadecanoic acid <=> Palmitoyl-CoA. ATP + Hexadecanoic acid + CoA <=> AMP + Palmitoyl-CoA + Diphosphate (R01280, EC 6.2.1.3). Catalysed by long-chain-fatty-acid---CoA ligase: LH407_01065, LH407_03695.
D-Ribose 5-phosphate <=> 5-Phospho-alpha-D-ribose 1-diphosphate. ATP + D-Ribose 5-phosphate <=> AMP + 5-Phospho-alpha-D-ribose 1-diphosphate (R01049, EC 2.7.6.1). Catalysed by ribose-phosphate pyrophosphokinase: LH407_03700.
D-Ribose 5-phosphate + D-Glyceraldehyde 3-phosphate + L-Glutamine <=> Pyridoxal phosphate. D-Ribose 5-phosphate + D-Glyceraldehyde 3-phosphate + L-Glutamine <=> Pyridoxal phosphate + L-Glutamate + 3 H2O + Orthophosphate (R10089, EC 4.3.3.6). Catalysed by pyridoxal 5'-phosphate synthase pdxS subunit: pdxS (LH407_00015); pyridoxal 5'-phosphate synthase pdxT subunit: pdxT (LH407_00020).
2-Oxoadipate <=> Glutaryl-CoA. 2-Oxoadipate + CoA + NAD+ <=> Glutaryl-CoA + CO2 + NADH + H+ (R01933, EC 1.2.1.-). Catalysed by dihydrolipoyl dehydrogenase: lpdA.
Malonyl-[acyl-carrier protein] + Hexadecanoyl-[acp] <=> 3-Oxostearoyl-[acp]. Hexadecanoyl-[acp] + Malonyl-[acyl-carrier protein] <=> 3-Oxostearoyl-[acp] + Acyl-carrier protein + CO2 (R07762, EC 2.3.1.179). Catalysed by 3-oxoacyl-[acyl-carrier-protein] synthase II: LH407_13750.
3-Oxostearoyl-[acp] <=> (3R)-3-Hydroxyoctadecanoyl-[acyl-carrier protein]. 3-Oxostearoyl-[acp] + NADPH + H+ <=> (3R)-3-Hydroxyoctadecanoyl-[acyl-carrier protein] + NADP+ (R07763, EC 1.1.1.100). Catalysed by 3-oxoacyl-[acyl-carrier protein] reductase: LH407_00535.
Octanoic acid <=> [Lipoyl-carrier protein E2]-N6-octanoyl-L-lysine. ATP + Octanoic acid + Lipoyl-carrier protein E2 <=> [Lipoyl-carrier protein E2]-N6-octanoyl-L-lysine + AMP + Diphosphate (R12429, EC 6.3.1.20). Catalysed by lipoate---protein ligase: LH407_08160.
CoA <=> Acyl-carrier protein. CoA + Apo-[acyl-carrier protein] <=> Adenosine 3',5'-bisphosphate + Acyl-carrier protein (R01625, EC 2.7.8.7). Catalysed by holo-[acyl-carrier protein] synthase: LH407_05385.
3-Oxopropanoate <=> beta-Alanine. beta-Alanine + 2-Oxoglutarate <=> 3-Oxopropanoate + L-Glutamate (R00908, EC 2.6.1.19, 2.6.1.55). Catalysed by 4-aminobutyrate aminotransferase / (S)-3-amino-2-methylpropionate transaminase / 5-aminovalerate transaminase: gabT; taurine---2-oxoglutarate transaminase: LH407_11915.
Propanoyl-CoA <=> Propanoyl phosphate. Propanoyl-CoA + Orthophosphate <=> Propanoyl phosphate + CoA (R00921, EC 2.3.1.8). Catalysed by phosphate acetyltransferase: pta.
Propanoyl-CoA <=> 2-Methylacetoacetyl-CoA. Propanoyl-CoA + Acetyl-CoA <=> CoA + 2-Methylacetoacetyl-CoA (R00927, EC 2.3.1.16). Catalysed by acetyl-CoA acyltransferase: LH407_14110.
Propanoyl-CoA <=> Enzyme N6-(S-propyldihydrolipoyl)lysine. Propanoyl-CoA + Enzyme N6-(dihydrolipoyl)lysine <=> CoA + Enzyme N6-(S-propyldihydrolipoyl)lysine (R10998, EC 2.3.1.168). Catalysed by 2-oxoisovalerate dehydrogenase E2 component (dihydrolipoyl transacylase): LH407_07135.
2,5-Dichloro-4-oxohex-2-enedioate <=> 2,5-Dichloro-carboxymethylenebut-2-en-4-olide. 2,5-Dichloro-carboxymethylenebut-2-en-4-olide + H2O <=> 2,5-Dichloro-4-oxohex-2-enedioate (R06835, EC 3.1.1.45). Catalysed by carboxymethylenebutenolidase: LH407_06920.
Fumarate <=> L-Aspartate. L-Aspartate <=> Fumarate + Ammonia (R00490, EC 4.3.1.1). Catalysed by aspartate ammonia-lyase: LH407_01955.
L-Glutamate <=> L-Glutamine. L-Glutamine + H2O <=> L-Glutamate + Ammonia (R00256, EC 3.5.1.2, 6.3.5.5). Catalysed by carbamoyl-phosphate synthase large subunit: carB, LH407_09490; carbamoyl-phosphate synthase small subunit: carA; phosphoribosylformylglycinamidine synthase subunit PurQ / glutaminase: purQ.
L-Glutamate <=> D-Glutamate (R00260, EC 5.1.1.3). Catalysed by glutamate racemase: murI (LH407_02825).
2-Oxoglutarate <=> L-Glutamate. 2 L-Glutamate + NADP+ <=> L-Glutamine + 2-Oxoglutarate + NADPH + H+ (R00114, EC 1.4.1.13). Catalysed by glutamate synthase (NADPH) large chain: gltB; glutamate synthase (NADPH) small chain: LH407_00315.
L-Glutamate <=> (S)-1-Pyrroline-5-carboxylate. (S)-1-Pyrroline-5-carboxylate + NAD+ + 2 H2O <=> L-Glutamate + NADH + H+ (R00707, EC 1.2.1.88). Catalysed by RHH-type transcriptional regulator, proline utilization regulon repressor / proline dehydrogenase / delta 1-pyrroline-5-carboxylate dehydrogenase: LH407_07995.
(4R)-4-Hydroxy-2-oxoglutarate <=> L-erythro-4-Hydroxyglutamate. L-erythro-4-Hydroxyglutamate + 2-Oxoglutarate <=> (4R)-4-Hydroxy-2-oxoglutarate + L-Glutamate (R05052, EC 2.6.1.1). Catalysed by aspartate aminotransferase: LH407_09340, LH407_13435.
L-erythro-4-Hydroxyglutamate <=> L-1-Pyrroline-3-hydroxy-5-carboxylate. L-1-Pyrroline-3-hydroxy-5-carboxylate + NAD+ + 2 H2O <=> L-erythro-4-Hydroxyglutamate + NADH + H+ (R04444, EC 1.2.1.88). Catalysed by RHH-type transcriptional regulator, proline utilization regulon repressor / proline dehydrogenase / delta 1-pyrroline-5-carboxylate dehydrogenase: LH407_07995.
L-erythro-4-Hydroxyglutamate <=> L-1-Pyrroline-3-hydroxy-5-carboxylate. L-1-Pyrroline-3-hydroxy-5-carboxylate + NADP+ + 2 H2O <=> L-erythro-4-Hydroxyglutamate + NADPH + H+ (R04445, EC 1.2.1.88). Catalysed by RHH-type transcriptional regulator, proline utilization regulon repressor / proline dehydrogenase / delta 1-pyrroline-5-carboxylate dehydrogenase: LH407_07995.
L-erythro-4-Hydroxyglutamate <=> L-4-Hydroxyglutamate semialdehyde. L-erythro-4-Hydroxyglutamate + NADH + H+ <=> L-4-Hydroxyglutamate semialdehyde + NAD+ + H2O (R05051, EC 1.2.1.88). Catalysed by RHH-type transcriptional regulator, proline utilization regulon repressor / proline dehydrogenase / delta 1-pyrroline-5-carboxylate dehydrogenase: LH407_07995.
Glyoxylate <=> Glycolate. Glycolate + Acceptor <=> Glyoxylate + Reduced acceptor (R00476, EC 1.1.99.14). Catalysed by glycolate dehydrogenase FAD-linked subunit: LH407_01880.
Glycine <=> L-Threonine. L-Threonine <=> Glycine + Acetaldehyde (R00751, EC 4.1.2.48). Catalysed by threonine aldolase: LH407_06690.
Acetate <=> Acetyl adenylate. ATP + Acetate <=> Diphosphate + Acetyl adenylate (R00316, EC 6.2.1.1). Catalysed by acetyl-CoA synthetase: acs.
Acetyl adenylate <=> Acetyl-CoA. Acetyl adenylate + CoA <=> AMP + Acetyl-CoA (R00236, EC 6.2.1.1). Catalysed by acetyl-CoA synthetase: acs.
Acetaldehyde <=> Acetate. Acetaldehyde + NAD+ + H2O <=> Acetate + NADH + H+ (R00710, EC 1.2.1.3). Catalysed by aldehyde dehydrogenase (NAD+): LH407_02035.
Pyruvate <=> Acetyl-CoA. Pyruvate + CoA + NAD+ <=> Acetyl-CoA + CO2 + NADH + H+ (R00209, EC 1.2.1.104). Catalysed by pyruvate dehydrogenase E1 component: aceE (LH407_13775); dihydrolipoyl dehydrogenase: lpdA; pyruvate dehydrogenase E2 component (dihydrolipoyllysine-residue acetyltransferase): sucB (LH407_13980).
L-Cysteate <=> 3-Sulfopyruvate. L-Cysteate + 2-Oxoglutarate <=> 3-Sulfopyruvate + L-Glutamate (R02433, EC 2.6.1.1). Catalysed by aspartate aminotransferase: LH407_09340, LH407_13435.
D-Alanine <=> D-Alanyl-D-alanine. ATP + 2 D-Alanine <=> ADP + Orthophosphate + D-Alanyl-D-alanine (R01150, EC 6.3.2.4). Catalysed by D-alanine-D-alanine ligase: LH407_06290, LH407_07275, LH407_11785.
Pyruvate <=> Mercaptopyruvate. Mercaptopyruvate + Thioredoxin <=> Hydrogen sulfide + Pyruvate + Thioredoxin disulfide (R03105, EC 2.8.1.2). Catalysed by thiosulfate/3-mercaptopyruvate sulfurtransferase: LH407_03875, LH407_14140.
3-Sulfinylpyruvate <=> 3-Sulfino-L-alanine. 3-Sulfino-L-alanine + 2-Oxoglutarate <=> 3-Sulfinylpyruvate + L-Glutamate (R02619, EC 2.6.1.1). Catalysed by aspartate aminotransferase: LH407_09340, LH407_13435.
L-Cysteine + [Enzyme]-cysteine <=> [Enzyme]-S-sulfanylcysteine. [Enzyme]-cysteine + L-Cysteine <=> [Enzyme]-S-sulfanylcysteine + L-Alanine (R07460, EC 2.8.1.7). Catalysed by cysteine desulfurase: LH407_12310, LH407_13605.
Taurine <=> Sulfoacetaldehyde. Taurine + 2-Oxoglutarate <=> Sulfoacetaldehyde + L-Glutamate (R01684, EC 2.6.1.55). Catalysed by taurine---2-oxoglutarate transaminase: LH407_11915.
Mercaptopyruvate <=> L-Cysteine. L-Cysteine + 2-Oxoglutarate <=> Mercaptopyruvate + Glutamate (R00896, EC 2.6.1.1). Catalysed by aspartate aminotransferase: LH407_09340, LH407_13435.
Phosphoenolpyruvate <=> Pyruvate. Nucleoside triphosphate + Pyruvate <=> NDP + Phosphoenolpyruvate (R02320, EC 2.7.1.40). Catalysed by pyruvate kinase: pyk.
Phosphoenolpyruvate <=> Enolpyruvoyl-2-diphospho-5'-guanosine. Phosphoenolpyruvate + GTP <=> Enolpyruvoyl-2-diphospho-5'-guanosine + Diphosphate (R12646, EC 2.7.7.105). Catalysed by 2-phospho-L-lactate/phosphoenolpyruvate guanylyltransferase: cofC.
Enolpyruvoyl-2-diphospho-5'-guanosine <=> Dehydro coenzyme F420-0. Enolpyruvoyl-2-diphospho-5'-guanosine + 7,8-Didemethyl-8-hydroxy-5-deazariboflavin <=> GMP + Dehydro coenzyme F420-0 (R12648, EC 2.7.8.28). Catalysed by LPPG:FO 2-phospho-L-lactate transferase: cofD.
Dehydro coenzyme F420-0 <=> Coenzyme F420-0. Coenzyme F420-0 + FMN <=> Dehydro coenzyme F420-0 + Reduced FMN (R12720, EC 1.3.8.17). Catalysed by dehydro coenzyme F420 reductase / coenzyme F420-0:L-glutamate ligase / coenzyme F420-1:gamma-L-glutamate ligase: LH407_11845.
Oxaloacetate <=> L-Aspartate. L-Aspartate + H2O + Oxygen <=> Oxaloacetate + Ammonia + Hydrogen peroxide (R00357, EC 1.4.3.16). Catalysed by L-aspartate oxidase: nadB.
2-Oxoglutarate <=> Succinyl-CoA. 2-Oxoglutarate + CoA + NAD+ <=> Succinyl-CoA + CO2 + NADH + H+ (R08549, EC 1.2.1.105). Catalysed by dihydrolipoyl dehydrogenase: lpdA; multifunctional 2-oxoglutarate metabolism enzyme: LH407_02625.
D-Glutamate <=> D-Glutamine. D-Glutamine + H2O <=> D-Glutamate + Ammonia (R01579, EC 3.5.1.2). Catalysed by phosphoribosylformylglycinamidine synthase subunit PurQ / glutaminase: purQ.
2-Hydroxy-6-oxoocta-2,4,7-trienoate <=> 3-Vinylcatechol. 3-Vinylcatechol + Oxygen <=> 2-Hydroxy-6-oxoocta-2,4,7-trienoate (R05404, EC 1.13.11.2). Catalysed by catechol 2,3-dioxygenase: LH407_06555.
2-Methylprop-2-enoyl-CoA <=> (S)-3-Hydroxyisobutyryl-CoA. 2-Methylprop-2-enoyl-CoA + H2O <=> (S)-3-Hydroxyisobutyryl-CoA (R04224, EC 4.2.1.17). Catalysed by enoyl-CoA hydratase: LH407_11695.
(S)-3-Hydroxyisobutyrate <=> (S)-Methylmalonate semialdehyde. (S)-3-Hydroxyisobutyrate + NAD+ <=> (S)-Methylmalonate semialdehyde + NADH + H+ (R05066, EC 1.1.1.31). Catalysed by 3-hydroxyisobutyrate dehydrogenase: LH407_11660.
(S)-Methylmalonate semialdehyde <=> Propanoyl-CoA. (S)-Methylmalonate semialdehyde + CoA + NAD+ <=> Propanoyl-CoA + CO2 + NADH + H+ (R00935, EC 1.2.1.27). Catalysed by malonate-semialdehyde dehydrogenase (acetylating) / methylmalonate-semialdehyde dehydrogenase: LH407_03330.
(S)-Methylmalonate semialdehyde <=> Methylmalonate. (S)-Methylmalonate semialdehyde + NAD+ + H2O <=> Methylmalonate + NADH + H+ (R03869, EC 1.2.1.3). Catalysed by aldehyde dehydrogenase (NAD+): LH407_02035.
(S)-Methylmalonate semialdehyde <=> L-3-Aminoisobutanoate. L-3-Aminoisobutanoate + 2-Oxoglutarate <=> (S)-Methylmalonate semialdehyde + L-Glutamate (R04188, EC 2.6.1.22). Catalysed by 4-aminobutyrate aminotransferase / (S)-3-amino-2-methylpropionate transaminase / 5-aminovalerate transaminase: gabT.
2-Methylpropanoyl-CoA <=> [Dihydrolipoyllysine-residue (2-methylpropanoyl)transferase] S-(2-methylpropanoyl)dihydrolipoyllysine. 2-Methylpropanoyl-CoA + Enzyme N6-(dihydrolipoyl)lysine <=> CoA + [Dihydrolipoyllysine-residue (2-methylpropanoyl)transferase] S-(2-methylpropanoyl)dihydrolipoyllysine (R02662, EC 2.3.1.168). Catalysed by 2-oxoisovalerate dehydrogenase E2 component (dihydrolipoyl transacylase): LH407_07135.
2-Phenylacetamide <=> Phenylacetic acid. 2-Phenylacetamide + H2O <=> Phenylacetic acid + Ammonia (R02540, EC 3.5.1.4). Catalysed by amidase: LH407_02475, LH407_03160, LH407_04195, LH407_11230, LH407_13200.
Mandelonitrile <=> Prunasin. Prunasin + H2O <=> Mandelonitrile + D-Glucose (R02558, EC 3.2.1.21). Catalysed by beta-glucosidase: LH407_07820; beta-glucosidase: LH407_03495, LH407_08185, LH407_12485.
Prunasin <=> Amygdalin. Prunasin + D-Glucose <=> Amygdalin + H2O (R02985, EC 3.2.1.21). Catalysed by beta-glucosidase: LH407_07820; beta-glucosidase: LH407_03495, LH407_08185, LH407_12485.
Quercetin <=> Isoquercitrin. Isoquercitrin + H2O <=> Quercetin + beta-D-Glucose (R13065, EC 3.2.1.21). Catalysed by beta-glucosidase: LH407_07820; beta-glucosidase: LH407_03495, LH407_08185, LH407_12485.
Itaconate <=> Itaconyl-CoA. ATP + Itaconate + CoA <=> ADP + Orthophosphate + Itaconyl-CoA (R02404, EC 6.2.1.5). Catalysed by succinyl-CoA synthetase alpha subunit: sucD; succinyl-CoA synthetase beta subunit: sucC.
D-Fructose 6-phosphate <=> D-Fructose 1,6-bisphosphate. Diphosphate + D-Fructose 6-phosphate <=> Orthophosphate + D-Fructose 1,6-bisphosphate (R00764, EC 2.7.1.90). Catalysed by ATP-dependent phosphofructokinase / diphosphate-dependent phosphofructokinase: LH407_07930.

This pathway is Metabolic pathways - Antiquaquibacter oligotrophicus.
KEGG pathway aog01100
